Pathway: Microbial metabolism in diverse environments - Escherichia coli K-12 BW2952 (part 1 of 2)
KEGG pathway ebw01120
Organism: Escherichia coli K-12 BW2952 (Prokaryotes > Bacteria > Enterobacteria > Escherichia)
Derived from the reference map by orthology, which does not show that the pathway is active here.
Class: Pathway map

Pentose phosphate pathway (Pentose phosphate cycle) (module M00004, complete in this genome):
(1) beta-D-Glucose 6-phosphate <=> D-Glucono-1,5-lactone 6-phosphate. beta-D-Glucose 6-phosphate + NADP+ <=> D-Glucono-1,5-lactone 6-phosphate + NADPH + H+ (R02736, EC 1.1.1.363, 1.1.1.49). Catalysed by glucose-6-phosphate 1-dehydrogenase: zwf (BWG_1666). Alternatively: beta-D-Glucose 6-phosphate + NAD+ <=> D-Glucono-1,5-lactone 6-phosphate + NADH + H+ (R10907, EC 1.1.1.363). Catalysed by glucose-6-phosphate 1-dehydrogenase: zwf.
(2) D-Glucono-1,5-lactone 6-phosphate <=> 6-Phospho-D-gluconate. D-Glucono-1,5-lactone 6-phosphate + H2O <=> 6-Phospho-D-gluconate (R02035, EC 3.1.1.31). Catalysed by 6-phosphogluconolactonase: pgl (BWG_0619).
(3) 6-Phospho-D-gluconate <=> D-Ribulose 5-phosphate. 6-Phospho-D-gluconate + NADP+ <=> D-Ribulose 5-phosphate + CO2 + NADPH + H+ (R01528, EC 1.1.1.44). Catalysed by 6-phosphogluconate dehydrogenase: gnd (BWG_1820). Alternatively: 6-Phospho-D-gluconate + NAD+ <=> D-Ribulose 5-phosphate + CO2 + NADH + H+ (R10221, EC 1.1.1.343). Catalysed by 6-phosphogluconate dehydrogenase: gnd.
(4) D-Ribulose 5-phosphate <=> D-Xylulose 5-phosphate (R01529, EC 5.1.3.1). Catalysed by ribulose-phosphate 3-epimerase: rpe (BWG_3077).
(5) From the product of step 3: D-Ribulose 5-phosphate <=> D-Ribose 5-phosphate. D-Ribose 5-phosphate <=> D-Ribulose 5-phosphate (R01056, EC 5.3.1.6). Catalysed by ribose 5-phosphate isomerase A: rpiA (BWG_2638); ribose 5-phosphate isomerase B: rpiB (BWG_3805).
(6) D-Ribose 5-phosphate + D-Xylulose 5-phosphate <=> Sedoheptulose 7-phosphate + D-Glyceraldehyde 3-phosphate. Sedoheptulose 7-phosphate + D-Glyceraldehyde 3-phosphate <=> D-Ribose 5-phosphate + D-Xylulose 5-phosphate (R01641, EC 2.2.1.1). Catalysed by transketolase: tktB (BWG_2227), tktA (BWG_2657).
(7) Sedoheptulose 7-phosphate + D-Glyceraldehyde 3-phosphate <=> D-Erythrose 4-phosphate + D-Fructose 6-phosphate (R08575, EC 2.2.1.2). Catalysed by transaldolase: talB (BWG_0008), talA (BWG_2226).
(8) D-Erythrose 4-phosphate + D-Xylulose 5-phosphate <=> D-Fructose 6-phosphate + D-Glyceraldehyde 3-phosphate. D-Fructose 6-phosphate + D-Glyceraldehyde 3-phosphate <=> D-Erythrose 4-phosphate + D-Xylulose 5-phosphate (R01067, EC 2.2.1.1). Catalysed by transketolase: tktB, tktA.
(9) D-Fructose 6-phosphate <=> alpha-D-Glucose 6-phosphate. alpha-D-Glucose 6-phosphate <=> D-Fructose 6-phosphate (R13199, EC 5.3.1.9). Catalysed by glucose-6-phosphate isomerase: pgi (BWG_3681).
(10) alpha-D-Glucose 6-phosphate <=> beta-D-Glucose 6-phosphate (R02739, EC 5.1.3.15, 5.3.1.9). Catalysed by glucose-6-phosphate 1-epimerase: yeaD (BWG_1593); glucose-6-phosphate isomerase: pgi.

Phenylacetate degradation, phenylaxetate => acetyl-CoA/succinyl-CoA (module M00878, complete in this genome):
(1) Phenylacetic acid <=> Phenylacetyl-CoA. ATP + Phenylacetic acid + CoA <=> AMP + Diphosphate + Phenylacetyl-CoA (R02539, EC 6.2.1.30). Catalysed by phenylacetate-CoA ligase: paaK (BWG_1227).
(2) Phenylacetyl-CoA <=> 2-(1,2-Epoxy-1,2-dihydrophenyl)acetyl-CoA. Phenylacetyl-CoA + Oxygen + NADPH + H+ <=> 2-(1,2-Epoxy-1,2-dihydrophenyl)acetyl-CoA + H2O + NADP+ (R09838, EC 1.14.13.149). Catalysed by ring-1,2-phenylacetyl-CoA epoxidase subunit PaaA: paaA (BWG_1217); ring-1,2-phenylacetyl-CoA epoxidase subunit PaaB: paaB (BWG_1218); ring-1,2-phenylacetyl-CoA epoxidase subunit PaaC: paaC (BWG_1219); ring-1,2-phenylacetyl-CoA epoxidase subunit PaaD: paaD (BWG_1220); ring-1,2-phenylacetyl-CoA epoxidase subunit PaaE: paaE (BWG_1221).
(3) 2-(1,2-Epoxy-1,2-dihydrophenyl)acetyl-CoA <=> 2-Oxepin-2(3H)-ylideneacetyl-CoA (R09837, EC 5.3.3.18). Catalysed by 2-(1,2-epoxy-1,2-dihydrophenyl)acetyl-CoA isomerase: paaG (BWG_1223).
(4) 2-Oxepin-2(3H)-ylideneacetyl-CoA <=> 3-Oxo-5,6-dehydrosuberyl-CoA semialdehyde. 2-Oxepin-2(3H)-ylideneacetyl-CoA + H2O <=> 3-Oxo-5,6-dehydrosuberyl-CoA semialdehyde (R09836, EC 3.3.2.12). Catalysed by oxepin-CoA hydrolase / 3-oxo-5,6-dehydrosuberyl-CoA semialdehyde dehydrogenase: maoC (BWG_1216).
(5) 3-Oxo-5,6-dehydrosuberyl-CoA semialdehyde <=> 3-Oxo-5,6-dehydrosuberyl-CoA. 3-Oxo-5,6-dehydrosuberyl-CoA semialdehyde + NADP+ + H2O <=> 3-Oxo-5,6-dehydrosuberyl-CoA + NADPH + H+ (R09820, EC 1.2.1.91). Catalysed by oxepin-CoA hydrolase / 3-oxo-5,6-dehydrosuberyl-CoA semialdehyde dehydrogenase: maoC.
(6) 3-Oxo-5,6-dehydrosuberyl-CoA <=> 5-Carboxy-2-pentenoyl-CoA. 3-Oxo-5,6-dehydrosuberyl-CoA + CoA <=> 5-Carboxy-2-pentenoyl-CoA + Acetyl-CoA (R09839, EC 2.3.1.223). Catalysed by 3-oxo-5,6-didehydrosuberyl-CoA/3-oxoadipyl-CoA thiolase: paaJ (BWG_1226); 2-(1,2-epoxy-1,2-dihydrophenyl)acetyl-CoA isomerase: paaG.
(7) 5-Carboxy-2-pentenoyl-CoA <=> (3S)-3-Hydroxyadipyl-CoA. 5-Carboxy-2-pentenoyl-CoA + H2O <=> (3S)-3-Hydroxyadipyl-CoA (R06942, EC 4.2.1.17). Catalysed by enoyl-CoA hydratase: paaF (BWG_1222); 3-hydroxyacyl-CoA dehydrogenase / enoyl-CoA hydratase / 3-hydroxybutyryl-CoA epimerase: fadJ (BWG_2113); 3-hydroxyacyl-CoA dehydrogenase / enoyl-CoA hydratase / 3-hydroxybutyryl-CoA epimerase / enoyl-CoA isomerase: fadB (BWG_3522).
(8) (3S)-3-Hydroxyadipyl-CoA <=> 3-Oxoadipyl-CoA. (3S)-3-Hydroxyadipyl-CoA + NAD+ <=> 3-Oxoadipyl-CoA + NADH + H+ (R06941, EC 1.1.1.157, 1.1.1.35). Catalysed by 3-hydroxybutyryl-CoA dehydrogenase: paaH (BWG_1224); 3-hydroxyacyl-CoA dehydrogenase / enoyl-CoA hydratase / 3-hydroxybutyryl-CoA epimerase: fadJ; 3-hydroxyacyl-CoA dehydrogenase / enoyl-CoA hydratase / 3-hydroxybutyryl-CoA epimerase / enoyl-CoA isomerase: fadB.
(9) 3-Oxoadipyl-CoA <=> Succinyl-CoA. Succinyl-CoA + Acetyl-CoA <=> CoA + 3-Oxoadipyl-CoA (R00829, EC 2.3.1.16, 2.3.1.174). Catalysed by acetyl-CoA acyltransferase: fadI (BWG_2114), fadA (BWG_3521); 3-oxo-5,6-didehydrosuberyl-CoA/3-oxoadipyl-CoA thiolase: paaJ.

Lysine degradation, bacteria, L-lysine => succinate (module M00956, complete in this genome):
(1) L-Lysine <=> Cadaverine. L-Lysine <=> Cadaverine + CO2 (R00462, EC 4.1.1.18). Catalysed by lysine decarboxylase: ldcC (BWG_0178), cadA (BWG_3845).
(2) Cadaverine <=> 5-Aminopentanal. Cadaverine + 2-Oxoglutarate <=> 5-Aminopentanal + L-Glutamate (R12214, EC 2.6.1.82). Catalysed by putrescine aminotransferase: ygjG (BWG_2783).
(3) 5-Aminopentanal <=> 5-Aminopentanoate. 5-Aminopentanal + NAD+ + H2O <=> 5-Aminopentanoate + NADH + H+ (R12215, EC 1.2.1.19). Catalysed by aminobutyraldehyde dehydrogenase: ydcW (BWG_1269).
(4) 5-Aminopentanoate <=> 5-Oxopentanoate. 5-Aminopentanoate + 2-Oxoglutarate <=> 5-Oxopentanoate + L-Glutamate (R02274, EC 2.6.1.48). Catalysed by 4-aminobutyrate aminotransferase / (S)-3-amino-2-methylpropionate transaminase / 5-aminovalerate transaminase: gabT (BWG_2405).
(5) 5-Oxopentanoate <=> Glutarate. 5-Oxopentanoate + NAD+ + H2O <=> Glutarate + NADH + H+ (R02401, EC 1.2.1.20). Catalysed by succinate-semialdehyde dehydrogenase / glutarate-semialdehyde dehydrogenase: gabD (BWG_2404).
(6) Glutarate + 2-Oxoglutarate <=> (S)-2-Hydroxyglutarate + Succinate. Glutarate + 2-Oxoglutarate + Oxygen <=> (S)-2-Hydroxyglutarate + Succinate + CO2 (R12216, EC 1.14.11.64). Catalysed by glutarate dioxygenase: csiD (BWG_2402).
(7) (S)-2-Hydroxyglutarate <=> 2-Oxoglutarate. (S)-2-Hydroxyglutarate + Quinone <=> 2-Oxoglutarate + Hydroquinone (R12217, EC 1.1.5.13). Catalysed by (S)-2-hydroxyglutarate dehydrogenase: ygaF (BWG_2403).

Ascorbate degradation, ascorbate => D-xylulose-5P (module M00550, complete in this genome):
(1) Ascorbate <=> L-Ascorbate 6-phosphate. Protein N(pi)-phospho-L-histidine + Ascorbate <=> Protein histidine + L-Ascorbate 6-phosphate (R07671, EC 2.7.1.194). Catalysed by ascorbate PTS system EIIA or EIIAB component: ulaC (BWG_3907); ascorbate PTS system EIIB component: ulaB (BWG_3906); ascorbate PTS system EIIC component: ulaA (BWG_3905).
(2) L-Ascorbate 6-phosphate <=> 3-Dehydro-L-gulonate 6-phosphate. L-Ascorbate 6-phosphate + H2O <=> 3-Dehydro-L-gulonate 6-phosphate (R07677, EC 3.1.1.-). Catalysed by L-ascorbate 6-phosphate lactonase: ulaG (BWG_3904).
(3) 3-Dehydro-L-gulonate 6-phosphate <=> L-Xylulose 5-phosphate. 3-Dehydro-L-gulonate 6-phosphate + H+ <=> L-Xylulose 5-phosphate + CO2 (R07125, EC 4.1.1.85). Catalysed by 3-dehydro-L-gulonate-6-phosphate decarboxylase: sgbH (BWG_3271), ulaD (BWG_3908).
(4) L-Xylulose 5-phosphate <=> L-Ribulose 5-phosphate. L-Ribulose 5-phosphate <=> L-Xylulose 5-phosphate (R03244, EC 5.1.3.22). Catalysed by L-ribulose-5-phosphate 3-epimerase: sgbU (BWG_3272), ulaE (BWG_3909).
(5) L-Ribulose 5-phosphate <=> D-Xylulose 5-phosphate (R05850, EC 5.1.3.4). Catalysed by L-ribulose-5-phosphate 4-epimerase: sgbE (BWG_3273), ulaF (BWG_3910).

Galacturonate degradation, bacteria, galacturonate => pyruvate + glyceraldehyde-3P (module M00631, complete in this genome):
(1) D-Galacturonate <=> D-Tagaturonate (R01983, EC 5.3.1.12). Catalysed by glucuronate isomerase: uxaC (BWG_2802).
(2) D-Tagaturonate <=> D-Altronate. D-Altronate + NAD+ <=> D-Tagaturonate + NADH + H+ (R02555, EC 1.1.1.58). Catalysed by tagaturonate reductase: uxaB (BWG_1340).
(3) D-Altronate <=> 2-Dehydro-3-deoxy-D-gluconate. D-Altronate <=> 2-Dehydro-3-deoxy-D-gluconate + H2O (R01540, EC 4.2.1.7). Catalysed by altronate hydrolase: uxaA (BWG_2801).
(4) 2-Dehydro-3-deoxy-D-gluconate <=> 2-Dehydro-3-deoxy-6-phospho-D-gluconate. ATP + 2-Dehydro-3-deoxy-D-gluconate <=> ADP + 2-Dehydro-3-deoxy-6-phospho-D-gluconate (R01541, EC 2.7.1.45). Catalysed by 2-dehydro-3-deoxygluconokinase: kdgK (BWG_3215).
(5) 2-Dehydro-3-deoxy-6-phospho-D-gluconate <=> Pyruvate + D-Glyceraldehyde 3-phosphate. 2-Dehydro-3-deoxy-6-phospho-D-gluconate <=> D-Glyceraldehyde 3-phosphate + Pyruvate (R05605, EC 4.1.2.14). Catalysed by 2-dehydro-3-deoxyphosphogluconate aldolase / (4S)-4-hydroxy-2-oxoglutarate aldolase: eda (BWG_1664).

Assimilatory sulfate reduction, sulfate => H2S (module M00176, complete in this genome):
(1) Sulfate <=> Adenylyl sulfate. ATP + Sulfate <=> Diphosphate + Adenylyl sulfate (R00529, EC 2.7.7.4). Catalysed by sulfate adenylyltransferase subunit 1: cysN (BWG_2487); sulfate adenylyltransferase subunit 2: cysD (BWG_2488).
(2) Adenylyl sulfate <=> 3'-Phosphoadenylyl sulfate. ATP + Adenylyl sulfate <=> ADP + 3'-Phosphoadenylyl sulfate (R00509, EC 2.7.1.25). Catalysed by adenylylsulfate kinase: cysC (BWG_2486).
(3) 3'-Phosphoadenylyl sulfate <=> Sulfite. Thioredoxin + 3'-Phosphoadenylyl sulfate <=> Thioredoxin disulfide + Sulfite + Adenosine 3',5'-bisphosphate (R02021, EC 1.8.4.8). Catalysed by phosphoadenosine phosphosulfate reductase: cysH (BWG_2498).
(4) Sulfite <=> Hydrogen sulfide. Hydrogen sulfide + 3 NADP+ + 3 H2O <=> Sulfite + 3 NADPH + 3 H+ (R00858, EC 1.8.1.2). Catalysed by sulfite reductase (NADPH) flavoprotein alpha-component: cysJ (BWG_2500); sulfite reductase (NADPH) hemoprotein beta-component: cysI (BWG_2499).

Dissimilatory nitrate reduction, nitrate => ammonia (module M00530, complete in this genome):
(1) Nitrate => Nitrite. Nitrite + Acceptor + H2O <=> Nitrate + Reduced acceptor (R00798, EC 1.7.99.-). Catalysed by nitrate reductase / nitrite oxidoreductase, alpha subunit: narG (BWG_1052), narZ (BWG_1291); nitrate reductase / nitrite oxidoreductase, beta subunit: narH (BWG_1053), narY (BWG_1290); nitrate reductase gamma subunit: narI (BWG_1055), narV (BWG_1288); nitrate reductase (cytochrome): napA (BWG_1979); nitrate reductase (cytochrome), electron transfer subunit: napB (BWG_1976). Alternatively: Nitrate + Hydroquinone <=> Nitrite + Quinone + H2O (R09497, EC 1.7.5.1). Catalysed by nitrate reductase / nitrite oxidoreductase, alpha subunit: narG, narZ; nitrate reductase / nitrite oxidoreductase, beta subunit: narH, narY; nitrate reductase gamma subunit: narI, narV. Alternatively: 2 Ferrocytochrome + Nitrate <=> 2 Ferricytochrome + Nitrite + H2O (R03071, EC 1.9.6.1). Catalysed by nitrate reductase (cytochrome): napA.
(2) Nitrite <=> Ammonia. Ammonia + 3 NAD+ + 2 H2O <=> Nitrite + 3 NADH + 3 H+ (R00787, EC 1.7.1.15). Catalysed by nitrite reductase (NADH) large subunit: nirB (BWG_3057); nitrite reductase (NADH) small subunit: nirD (BWG_3058). Alternatively: Ammonia + 2 H2O + 6 Ferricytochrome c <=> Nitrite + 6 Ferrocytochrome c + 6 H+ (R05712, EC 1.7.2.2). Catalysed by nitrite reductase (cytochrome c-552): nrfA (BWG_3784).

Phosphate acetyltransferase-acetate kinase pathway, acetyl-CoA => acetate (module M00579, complete in this genome):
(1) Acetyl-CoA <=> Acetyl phosphate. Acetyl-CoA + Orthophosphate <=> CoA + Acetyl phosphate (R00230, EC 2.3.1.8). Catalysed by phosphate acetyltransferase: pta (BWG_2071).
(2) Acetyl phosphate <=> Acetate. ATP + Acetate <=> ADP + Acetyl phosphate (R00315, EC 2.7.2.1). Catalysed by acetate kinase: ackA (BWG_2070).

CAM (Crassulacean acid metabolism), dark (module M00168, complete in this genome):
(1) Phosphoenolpyruvate + CO2 <=> Oxaloacetate. Orthophosphate + Oxaloacetate <=> H2O + Phosphoenolpyruvate + CO2 (R00345, EC 4.1.1.31). Catalysed by phosphoenolpyruvate carboxylase: ppc (BWG_3624).
(2) Oxaloacetate <=> (S)-Malate. (S)-Malate + NAD+ <=> Oxaloacetate + NADH + H+ (R00342, EC 1.1.1.37). Catalysed by malate dehydrogenase: mdh (BWG_2937).

Reductive pentose phosphate cycle (Calvin cycle) (module M00165, partly present):
(1) CO2 + D-Ribulose 1,5-bisphosphate <=> 3-Phospho-D-glycerate. Reaction R00024. No gene is listed for this step.
(2) 3-Phospho-D-glycerate <=> 3-Phospho-D-glyceroyl phosphate. ATP + 3-Phospho-D-glycerate <=> ADP + 3-Phospho-D-glyceroyl phosphate (R01512, EC 2.7.2.3). Catalysed by phosphoglycerate kinase: pgk (BWG_2649).
(3) 3-Phospho-D-glyceroyl phosphate <=> D-Glyceraldehyde 3-phosphate. D-Glyceraldehyde 3-phosphate + Orthophosphate + NAD+ <=> 3-Phospho-D-glyceroyl phosphate + NADH + H+ (R01061, EC 1.2.1.12). Catalysed by glyceraldehyde 3-phosphate dehydrogenase (phosphorylating): gapA (BWG_1592).
(4) D-Glyceraldehyde 3-phosphate <=> Glycerone phosphate (R01015, EC 5.3.1.1). Catalysed by triosephosphate isomerase (TIM): tpiA (BWG_3588).
(5) D-Glyceraldehyde 3-phosphate + Glycerone phosphate <=> D-Fructose 1,6-bisphosphate. D-Fructose 1,6-bisphosphate <=> Glycerone phosphate + D-Glyceraldehyde 3-phosphate (R01068, EC 4.1.2.13). Catalysed by fructose-bisphosphate aldolase, class II: fbaA (BWG_2648); fructose-bisphosphate aldolase, class I: fbaB (BWG_1883).
(6) D-Fructose 1,6-bisphosphate <=> D-Fructose 6-phosphate. D-Fructose 1,6-bisphosphate + H2O <=> D-Fructose 6-phosphate + Orthophosphate (R00762, EC 3.1.3.11). Catalysed by fructose-1,6-bisphosphatase II: yggF (BWG_2653), glpX (BWG_3594); fructose-1,6-bisphosphatase I: fbp (BWG_3941).
(7) D-Fructose 6-phosphate + D-Glyceraldehyde 3-phosphate <=> D-Erythrose 4-phosphate + D-Xylulose 5-phosphate. Reaction R01067 (tktB, tktA), as in step 8 of module M00004.
(8) D-Erythrose 4-phosphate + Glycerone phosphate <=> Sedoheptulose 1,7-bisphosphate. Sedoheptulose 1,7-bisphosphate <=> Glycerone phosphate + D-Erythrose 4-phosphate (R01829, EC 4.1.2.13). Catalysed by fructose-bisphosphate aldolase, class II: fbaA; fructose-bisphosphate aldolase, class I: fbaB.
(9) From the product of step 7: D-Erythrose 4-phosphate + D-Fructose 6-phosphate <=> Sedoheptulose 7-phosphate + D-Glyceraldehyde 3-phosphate. Reaction R08575 (talB, talA), as in step 7 of module M00004.
(10) From the product of step 8: Sedoheptulose 1,7-bisphosphate <=> Sedoheptulose 7-phosphate. Reaction R01845. No gene is listed for this step.
(11) Sedoheptulose 7-phosphate + D-Glyceraldehyde 3-phosphate <=> D-Ribose 5-phosphate + D-Xylulose 5-phosphate. Reaction R01641 (tktB, tktA), as in step 6 of module M00004.
(12) D-Ribose 5-phosphate <=> D-Ribulose 5-phosphate. Reaction R01056 (rpiA, rpiB), as in step 5 of module M00004.
(13) From the product of step 11: D-Xylulose 5-phosphate <=> D-Ribulose 5-phosphate. Reaction R01529 (rpe), as in step 4 of module M00004.
(14) D-Ribulose 5-phosphate <=> D-Ribulose 1,5-bisphosphate. ATP + D-Ribulose 5-phosphate <=> ADP + D-Ribulose 1,5-bisphosphate (R01523, EC 2.7.1.19). Catalysed by phosphoribulokinase: prkB (BWG_3047).

Reductive citrate cycle (Arnon-Buchanan cycle) (module M00173, partly present):
(1) Acetyl-CoA <=> Pyruvate. 2 Reduced ferredoxin + Acetyl-CoA + CO2 + 2 H+ <=> 2 Oxidized ferredoxin + Pyruvate + CoA (R01196, EC 1.2.7.1). Catalysed by pyruvate-ferredoxin/flavodoxin oxidoreductase: ydbK (BWG_1206). Alternatively: Pyruvate + CoA + Oxidized flavodoxin <=> Acetyl-CoA + CO2 + Reduced flavodoxin (R10866, EC 1.2.8.1). Catalysed by pyruvate-ferredoxin/flavodoxin oxidoreductase: ydbK.
(2) Pyruvate <=> Phosphoenolpyruvate. ATP + Pyruvate + H2O <=> AMP + Phosphoenolpyruvate + Orthophosphate (R00199, EC 2.7.9.2). Catalysed by pyruvate, water dikinase: pps (BWG_1516).
(3) Phosphoenolpyruvate <=> Oxaloacetate. Reaction R00345 (ppc), as in step 1 of module M00168.
(4) Oxaloacetate <=> (S)-Malate. Reaction R00342 (mdh), as in step 2 of module M00168.
(5) (S)-Malate <=> Fumarate. (S)-Malate <=> Fumarate + H2O (R01082, EC 4.2.1.2). Catalysed by fumarate hydratase D: ydhZ (BWG_1489); fumarate hydratase, class I: fumA (BWG_1427), fumB (BWG_3835); fumarate hydratase, class II: fumC (BWG_1426); fumarate hydratase E: yggD (BWG_2652).
(6) Fumarate <=> Succinate. Quinone + Succinate <=> Hydroquinone + Fumarate (R02164, EC 1.3.5.1). Catalysed by succinate dehydrogenase flavoprotein subunit: sdhA (BWG_0582); succinate dehydrogenase iron-sulfur subunit: sdhB (BWG_0583); succinate dehydrogenase cytochrome b subunit: sdhC (BWG_0580); succinate dehydrogenase membrane anchor subunit: sdhD (BWG_0581); succinate dehydrogenase flavoprotein subunit: frdA (BWG_3869); succinate dehydrogenase iron-sulfur subunit: frdB (BWG_3868); succinate dehydrogenase subunit C: frdC (BWG_3867); succinate dehydrogenase subunit D: frdD (BWG_3866).
(7) Succinate <=> Succinyl-CoA. ATP + Succinate + CoA <=> ADP + Orthophosphate + Succinyl-CoA (R00405, EC 6.2.1.5). Catalysed by succinyl-CoA synthetase alpha subunit: sucD (BWG_0587); succinyl-CoA synthetase beta subunit: sucC (BWG_0586).
(8) Succinyl-CoA <=> 2-Oxoglutarate. Reaction R01197. No gene is listed for this step.
(9) 2-Oxoglutarate <=> Isocitrate. Isocitrate + NADP+ <=> 2-Oxoglutarate + CO2 + NADPH + H+ (R00267, EC 1.1.1.42). Catalysed by isocitrate dehydrogenase: icd (BWG_0984).
(10) Isocitrate <=> cis-Aconitate. Isocitrate <=> cis-Aconitate + H2O (R01900, EC 4.2.1.3). Catalysed by aconitate hydratase: ybhJ (BWG_0623), acnA (BWG_1107); aconitate hydratase 2 / 2-methylisocitrate dehydratase: acnB (BWG_0111).
(11) cis-Aconitate <=> Citrate. Citrate <=> cis-Aconitate + H2O (R01325, EC 4.2.1.3). Catalysed by aconitate hydratase: ybhJ, acnA; aconitate hydratase 2 / 2-methylisocitrate dehydratase: acnB.
(12) Citrate <=> (3S)-Citryl-CoA. Reaction R01322. No gene is listed for this step.
(13) (3S)-Citryl-CoA <=> Oxaloacetate + Acetyl-CoA. Reaction R00354. No gene is listed for this step.

Lysine degradation, bacteria, L-lysine => glutarate => succinate/acetyl-CoA (module M00957, partly present):
(1) L-Lysine <=> 5-Aminopentanamide. Reaction R00449. No gene is listed for this step.
(2) 5-Aminopentanamide <=> 5-Aminopentanoate. Reaction R02273. No gene is listed for this step.
(3) 5-Aminopentanoate <=> 5-Oxopentanoate. Reaction R02274 (gabT), as in step 4 of module M00956.
(4) 5-Oxopentanoate <=> Glutarate. Reaction R02401 (gabD), as in step 5 of module M00956.
(5) Glutarate + 2-Oxoglutarate <=> (S)-2-Hydroxyglutarate + Succinate. Reaction R12216 (csiD), as in step 6 of module M00956.
(6) (S)-2-Hydroxyglutarate <=> 2-Oxoglutarate. Reaction R12217 (ygaF), as in step 7 of module M00956.
(7) From the product of step 4: Glutarate <=> Glutaryl-CoA. Reaction R13035. No gene is listed for this step.
(8) Glutaryl-CoA <=> Crotonoyl-CoA. Reaction R02488. No gene is listed for this step.
(9) Crotonoyl-CoA <=> (S)-3-Hydroxybutanoyl-CoA. (S)-3-Hydroxybutanoyl-CoA <=> Crotonoyl-CoA + H2O (R03026, EC 4.2.1.17). Catalysed by enoyl-CoA hydratase: paaF; 3-hydroxyacyl-CoA dehydrogenase / enoyl-CoA hydratase / 3-hydroxybutyryl-CoA epimerase: fadJ; 3-hydroxyacyl-CoA dehydrogenase / enoyl-CoA hydratase / 3-hydroxybutyryl-CoA epimerase / enoyl-CoA isomerase: fadB.
(10) (S)-3-Hydroxybutanoyl-CoA <=> Acetoacetyl-CoA. (S)-3-Hydroxybutanoyl-CoA + NAD+ <=> Acetoacetyl-CoA + NADH + H+ (R01975, EC 1.1.1.35). Catalysed by 3-hydroxyacyl-CoA dehydrogenase / enoyl-CoA hydratase / 3-hydroxybutyryl-CoA epimerase: fadJ; 3-hydroxyacyl-CoA dehydrogenase / enoyl-CoA hydratase / 3-hydroxybutyryl-CoA epimerase / enoyl-CoA isomerase: fadB.
(11) Acetoacetyl-CoA <=> Acetyl-CoA. 2 Acetyl-CoA <=> CoA + Acetoacetyl-CoA (R00238, EC 2.3.1.16, 2.3.1.9). Catalysed by acetyl-CoA C-acetyltransferase: atoB (BWG_1998), yqeF (BWG_2580); acetyl-CoA acyltransferase: fadI, fadA.

Trans-cinnamate degradation, trans-cinnamate => acetyl-CoA (module M00545, partly present):
(1) trans-Cinnamate <=> cis-3-(3-Carboxyethenyl)-3,5-cyclohexadiene-1,2-diol. trans-Cinnamate + Oxygen + NADH + H+ <=> cis-3-(3-Carboxyethenyl)-3,5-cyclohexadiene-1,2-diol + NAD+ (R06783, EC 1.14.12.19). Catalysed by 3-phenylpropionate/trans-cinnamate dioxygenase ferredoxin reductase component: hcaD (BWG_2306); 3-phenylpropionate/trans-cinnamate dioxygenase subunit alpha: hcaE (BWG_2302); 3-phenylpropionate/trans-cinnamate dioxygenase subunit beta: hcaF (BWG_2303); 3-phenylpropionate/trans-cinnamate dioxygenase ferredoxin component: hcaC (BWG_2304).
(2) cis-3-(3-Carboxyethenyl)-3,5-cyclohexadiene-1,2-diol <=> trans-2,3-Dihydroxycinnamate. cis-3-(3-Carboxyethenyl)-3,5-cyclohexadiene-1,2-diol + NAD+ <=> trans-2,3-Dihydroxycinnamate + NADH + H+ (R06785, EC 1.3.1.87). Catalysed by 2,3-dihydroxy-2,3-dihydrophenylpropionate dehydrogenase: hcaB (BWG_2305).
(3) From the substrate of step 1: trans-Cinnamate => trans-3-Hydroxycinnamate. Reaction R06781. No gene is listed for this step.
(4) trans-3-Hydroxycinnamate <=> trans-2,3-Dihydroxycinnamate. Reaction R06787. No gene is listed for this step.
(5) trans-2,3-Dihydroxycinnamate <=> 2-Hydroxy-6-ketononatrienedioate. Reaction R06788. No gene is listed for this step.
(6) 2-Hydroxy-6-ketononatrienedioate <=> 2-Hydroxy-2,4-pentadienoate. Reaction R06789. No gene is listed for this step.
(7) 2-Hydroxy-2,4-pentadienoate <=> 4-Hydroxy-2-oxopentanoate. 2-Hydroxy-2,4-pentadienoate + H2O <=> 4-Hydroxy-2-oxopentanoate (R02601, EC 4.2.1.80). Catalysed by 2-keto-4-pentenoate hydratase: mhpD (BWG_0239).
(8) 4-Hydroxy-2-oxopentanoate <=> Acetaldehyde. Acetaldehyde + Pyruvate <=> 4-Hydroxy-2-oxopentanoate (R00750, EC 4.1.3.39). Catalysed by 4-hydroxy 2-oxovalerate aldolase: mhpE (BWG_0241).
(9) Acetaldehyde <=> Acetyl-CoA. Acetaldehyde + CoA + NAD+ <=> Acetyl-CoA + NADH + H+ (R00228, EC 1.2.1.10). Catalysed by aldehyde dehydrogenase: eutE (BWG_2217); acetaldehyde dehydrogenase / alcohol dehydrogenase: adhE (BWG_1066); acetaldehyde dehydrogenase: mhpF (BWG_0240).

Methylcitrate cycle (module M00982, partly present):
(1) Oxaloacetate + Propanoyl-CoA <=> 2-Methylcitrate. Reaction R00931. No gene is listed for this step.
(2) 2-Methylcitrate <=> 2-Methyl-trans-aconitate. Reaction R11263. No gene is listed for this step.
(3) 2-Methyl-trans-aconitate <=> (Z)-But-2-ene-1,2,3-tricarboxylate. Reaction R11264. No gene is listed for this step.
(4) (Z)-But-2-ene-1,2,3-tricarboxylate <=> (2S,3R)-3-Hydroxybutane-1,2,3-tricarboxylate. (2S,3R)-3-Hydroxybutane-1,2,3-tricarboxylate <=> (Z)-But-2-ene-1,2,3-tricarboxylate + H2O (R04425, EC 4.2.1.99). Catalysed by aconitate hydratase 2 / 2-methylisocitrate dehydratase: acnB; aconitate hydratase A / 2-methylisocitrate dehydratase: acnA.
(5) (2S,3R)-3-Hydroxybutane-1,2,3-tricarboxylate <=> Succinate. (2S,3R)-3-Hydroxybutane-1,2,3-tricarboxylate <=> Pyruvate + Succinate (R00409, EC 4.1.3.30). Catalysed by isocitrate/methylisocitrate lyase: aceA (BWG_3671).
(6) Succinate <=> Fumarate. Reaction R02164 (sdhA, sdhB, sdhC, sdhD, frdA, frdB, frdC, frdD), as in step 6 of module M00173.
(7) Fumarate <=> (S)-Malate. Reaction R01082 (ydhZ, fumA, fumB, fumC, yggD), as in step 5 of module M00173.
(8) (S)-Malate <=> Oxaloacetate. Reaction R00342 (mdh), as in step 2 of module M00168. Alternatively: (S)-Malate + Quinone <=> Oxaloacetate + Hydroquinone (R00361, EC 1.1.5.4). Catalysed by malate dehydrogenase (quinone): mqo (BWG_1984).

Further reactions:
Acetyl-CoA <=> Malonyl-CoA. ATP + Acetyl-CoA + HCO3- <=> ADP + Orthophosphate + Malonyl-CoA (R00742, EC 6.4.1.2). Catalysed by acetyl-CoA carboxylase, biotin carboxylase subunit: accC (BWG_2955); acetyl-CoA carboxylase carboxyl transferase subunit alpha: accA (BWG_0177); acetyl-CoA carboxylase carboxyl transferase subunit beta: accD (BWG_2090); acetyl-CoA carboxylase biotin carboxyl carrier protein: accB (BWG_2954).
3-Hydroxypropionyl-CoA <=> Propenoyl-CoA. 3-Hydroxypropionyl-CoA <=> Propenoyl-CoA + H2O (R03045, EC 4.2.1.17). Catalysed by enoyl-CoA hydratase: paaF; 3-hydroxyacyl-CoA dehydrogenase / enoyl-CoA hydratase / 3-hydroxybutyryl-CoA epimerase: fadJ; 3-hydroxyacyl-CoA dehydrogenase / enoyl-CoA hydratase / 3-hydroxybutyryl-CoA epimerase / enoyl-CoA isomerase: fadB.
Propenoyl-CoA <=> Propanoyl-CoA. Propanoyl-CoA + NADP+ <=> Propenoyl-CoA + NADPH + H+ (R00919, EC 1.3.1.-). Catalysed by acrylyl-CoA reductase (NADPH): yhdH (BWG_2953).
(R)-Methylmalonyl-CoA <=> Succinyl-CoA (R00833, EC 5.4.99.2). Catalysed by methylmalonyl-CoA mutase: scpA (BWG_2640).
2-Hydroxymuconate <=> gamma-Oxalocrotonate (R03966, EC 5.3.2.6). Catalysed by 4-oxalocrotonate tautomerase: pptA (BWG_1284).
2-Hydroxy-5-methyl-cis,cis-muconate <=> 2-Oxo-5-methyl-cis-muconate (R05389, EC 5.3.2.6). Catalysed by 4-oxalocrotonate tautomerase: pptA.
Oxaloacetate + Acetyl-CoA <=> Citrate. Citrate + CoA <=> Acetyl-CoA + H2O + Oxaloacetate (R00351, EC 2.3.3.1). Catalysed by citrate synthase: gltA (BWG_0579).
Isocitrate <=> Oxalosuccinate. Isocitrate + NADP+ <=> Oxalosuccinate + NADPH + H+ (R01899, EC 1.1.1.42). Catalysed by isocitrate dehydrogenase: icd.
Oxalosuccinate <=> 2-Oxoglutarate. Oxalosuccinate <=> 2-Oxoglutarate + CO2 (R00268, EC 1.1.1.42). Catalysed by isocitrate dehydrogenase: icd.
2-Oxoglutarate <=> L-Glutamate. L-Glutamate + NADP+ + H2O <=> 2-Oxoglutarate + Ammonia + NADPH + H+ (R00248, EC 1.4.1.13, 1.4.1.4). Catalysed by glutamate dehydrogenase (NADP+): gdhA (BWG_1574); glutamate synthase (NADPH) large chain: gltB (BWG_2914); glutamate synthase (NADPH) small chain: gltD (BWG_2915).
L-Lysine <=> D-Lysine (R00460, EC 5.1.1.10). Catalysed by amino-acid racemase: ygeA (BWG_2576).
2-Oxoadipate <=> (R)-2-Hydroxyglutarate. 2-Oxoadipate + Oxygen <=> (R)-2-Hydroxyglutarate + CO2 (R13011, EC 1.13.11.93). Catalysed by 2-oxoadipate dioxygenase/decarboxylase: ydcJ (BWG_1249).
(R)-2-Hydroxyglutarate <=> 2-Oxoglutarate (R13036, EC 1.1.-.-). Catalysed by (R)-2-hydroxyglutarate dehydrogenase: ydiJ (BWG_1501).
Glycine <=> L-Serine. 5,10-Methylenetetrahydrofolate + Glycine + H2O <=> Tetrahydrofolate + L-Serine (R00945, EC 2.1.2.1). Catalysed by glycine hydroxymethyltransferase: glyA (BWG_2315).
Hydroxypyruvate <=> D-Glycerate. D-Glycerate + NAD+ <=> Hydroxypyruvate + NADH + H+ (R01388, EC 1.1.1.81). Catalysed by glyoxylate/hydroxypyruvate/2-ketogluconate reductase: ghrB (BWG_3241); glyoxylate/hydroxypyruvate reductase: ghrA (BWG_0882).
D-Glycerate <=> 2-Phospho-D-glycerate. D-Glycerate + ATP <=> 2-Phospho-D-glycerate + ADP (R08572, EC 2.7.1.165). Catalysed by glycerate 2-kinase: glxK (BWG_0390), garK (BWG_2830).
2-Phospho-D-glycerate <=> Phosphoenolpyruvate. 2-Phospho-D-glycerate <=> Phosphoenolpyruvate + H2O (R00658, EC 4.2.1.11). Catalysed by enolase 1/2/3: eno (BWG_2514).
Acetate <=> Acetyl-CoA. ATP + Acetate + CoA <=> AMP + Diphosphate + Acetyl-CoA (R00235, EC 6.2.1.1). Catalysed by acetyl-CoA synthetase: acs (BWG_3783).
CO2 <=> Formate. CO2 + Hydrogen <=> Formate (R12754, EC 1.17.98.5). Catalysed by formate dehydrogenase (hydrogenase) / hydrogen-dependent carbon dioxide reductase: fdhF (BWG_3793).
10-Formyltetrahydrofolate <=> 5,10-Methenyltetrahydrofolate. 5,10-Methenyltetrahydrofolate + H2O <=> 10-Formyltetrahydrofolate + H+ (R01655, EC 3.5.4.9). Catalysed by methylenetetrahydrofolate dehydrogenase (NADP+) / methenyltetrahydrofolate cyclohydrolase: folD (BWG_0404).
5,10-Methenyltetrahydrofolate <=> 5,10-Methylenetetrahydrofolate. 5,10-Methylenetetrahydrofolate + NADP+ <=> 5,10-Methenyltetrahydrofolate + NADPH (R01220, EC 1.5.1.5). Catalysed by methylenetetrahydrofolate dehydrogenase (NADP+) / methenyltetrahydrofolate cyclohydrolase: folD.
5,10-Methylenetetrahydrofolate <=> 5-Methyltetrahydrofolate. 5-Methyltetrahydrofolate + NAD+ <=> 5,10-Methylenetetrahydrofolate + NADH + H+ (R07168, EC 1.5.1.54). Catalysed by methylenetetrahydrofolate reductase (NADH): metF (BWG_3610).
(2R)-3-Sulfolactate <=> 3-Sulfopyruvate. (2R)-3-Sulfolactate + NAD+ <=> 3-Sulfopyruvate + NADH + H+ (R07136, EC 1.1.1.37). Catalysed by malate dehydrogenase: mdh.
D-Galactonate <=> 2-Dehydro-3-deoxy-D-galactonate. D-Galactonate <=> 2-Dehydro-3-deoxy-D-galactonate + H2O (R03033, EC 4.2.1.6). Catalysed by galactonate dehydratase: dgoD (BWG_3382).
L-Aspartate <=> 4-Phospho-L-aspartate. ATP + L-Aspartate <=> ADP + 4-Phospho-L-aspartate (R00480, EC 2.7.2.4). Catalysed by aspartate kinase: lysC (BWG_3680); bifunctional aspartokinase / homoserine dehydrogenase 1: thrA (BWG_0002); bifunctional aspartokinase / homoserine dehydrogenase 2: metL (BWG_3609).
4-Phospho-L-aspartate <=> L-Aspartate 4-semialdehyde. L-Aspartate 4-semialdehyde + Orthophosphate + NADP+ <=> 4-Phospho-L-aspartate + NADPH + H+ (R02291, EC 1.2.1.11). Catalysed by aspartate-semialdehyde dehydrogenase: asd (BWG_3125).
D-Fructose 6-phosphate <=> D-Fructose 1,6-bisphosphate. ATP + D-Fructose 6-phosphate <=> ADP + D-Fructose 1,6-bisphosphate (R00756, EC 2.7.1.11). Catalysed by 6-phosphofructokinase 1: pfkA (BWG_3585); 6-phosphofructokinase 2: pfkB (BWG_1536).
6-Phospho-D-gluconate <=> 2-Dehydro-3-deoxy-6-phospho-D-gluconate. 6-Phospho-D-gluconate <=> 2-Dehydro-3-deoxy-6-phospho-D-gluconate + H2O (R02036, EC 4.2.1.12). Catalysed by phosphogluconate dehydratase: edd (BWG_1665).
Oxaloacetate <=> Phosphoenolpyruvate. ATP + Oxaloacetate <=> ADP + Phosphoenolpyruvate + CO2 (R00341, EC 4.1.1.49). Catalysed by phosphoenolpyruvate carboxykinase (ATP): pck (BWG_3094).
(S)-Malate <=> Pyruvate + CO2. (S)-Malate + NADP+ <=> Pyruvate + CO2 + NADPH + H+ (R00216, EC 1.1.1.40). Catalysed by malate dehydrogenase (oxaloacetate-decarboxylating)(NADP+): maeB (BWG_2225).
Acetaldehyde <=> Acetate. Acetaldehyde + NADP+ + H2O <=> Acetate + NADPH + H+ (R00711, EC 1.2.1.-). Catalysed by aldehyde dehydrogenase: aldB (BWG_3278).
Ethylene glycol <=> Glycolaldehyde. Ethylene glycol + NAD+ <=> Glycolaldehyde + NADH + H+ (R01781, EC 1.1.1.77). Catalysed by lactaldehyde reductase: fucO (BWG_2537).
Glycolaldehyde <=> Glycolate. Glycolaldehyde + NAD+ + H2O <=> Glycolate + NADH + H+ (R01333, EC 1.2.1.21). Catalysed by lactaldehyde dehydrogenase / glycolaldehyde dehydrogenase: aldA (BWG_1242).
Glycolate <=> Glyoxylate. Glycolate + NADP+ <=> Glyoxylate + NADPH + H+ (R00465, EC 1.1.1.79). Catalysed by glyoxylate/hydroxypyruvate/2-ketogluconate reductase: ghrB; glyoxylate/hydroxypyruvate reductase: ghrA.
Glycolate <=> Glyoxylate. Glycolate + Oxygen <=> Glyoxylate + Hydrogen peroxide (R00475, EC 1.1.3.15). Catalysed by glycolate dehydrogenase FAD-linked subunit: glcD (BWG_2698); glycolate dehydrogenase FAD-binding subunit: glcE (BWG_2697); glycolate dehydrogenase iron-sulfur subunit: glcF (BWG_2696).
Glycolate <=> Glyoxylate. Glycolate + Acceptor <=> Glyoxylate + Reduced acceptor (R00476, EC 1.1.99.14). Catalysed by glycolate dehydrogenase FAD-linked subunit: glcD; glycolate dehydrogenase FAD-binding subunit: glcE; glycolate dehydrogenase iron-sulfur subunit: glcF.
(S)-Malate <=> Glyoxylate. (S)-Malate + CoA <=> Acetyl-CoA + H2O + Glyoxylate (R00472, EC 2.3.3.9). Catalysed by malate synthase: glcB (BWG_2694), aceB (BWG_3670).
Pyruvate <=> Phosphoenolpyruvate. ATP + Pyruvate <=> ADP + Phosphoenolpyruvate (R00200, EC 2.7.1.40). Catalysed by pyruvate kinase: pykF (BWG_1490), pykA (BWG_1668).
Pyruvate <=> Acetyl-CoA. Pyruvate + CoA + NAD+ <=> Acetyl-CoA + CO2 + NADH + H+ (R00209, EC 1.2.1.104). Catalysed by pyruvate dehydrogenase E1 component: aceE (BWG_0107); dihydrolipoyl dehydrogenase: lpd (BWG_0109); pyruvate dehydrogenase E2 component (dihydrolipoyllysine-residue acetyltransferase): aceF (BWG_0108).
